Ubiquinone and other terpenoid-quinone biosynthesis in Saccharomyces cerevisiae S288C
Subsystem of The Consensus Genome-Scale Metabolic Model of Yeast (hongzhonglu/digital_cell_course), a genome-scale metabolic model of Saccharomyces cerevisiae S288C. It holds 10 reactions and 9 genes.

1. 2-hexaprenyl-6-methoxyphenol monooxygenase (r_0022), EC 1.14.13.-, 2.1.1.114, 2.1.1.201, 2.1.1.64, 2.7.-.-
   2-hexaprenyl-6-methoxyphenol + oxygen => 2-hexaprenyl-6-methoxy-1,4-benzoquinone + H2O  (mitochondrion)
   Genes: COQ4 [YDR204W] and COQ6 [YGR255C] and COQ9 [YLR201C] and COQ5 [YML110C] and COQ3 [YOL096C] and CAT5 [YOR125C]
   Evidence: PMID 15792955

2. 2-hexaprenyl-6-methoxy-1,4-benzoquinone methyltransferase (r_0021), EC 1.14.13.-, 2.1.1.114, 2.1.1.201, 2.1.1.64, 2.7.-.-
   2-hexaprenyl-6-methoxy-1,4-benzoquinone + S-adenosyl-L-methionine => 2-hexaprenyl-6-methoxy-3-methyl-1,4-benzoquinone + H+ + S-adenosyl-L-homocysteine  (mitochondrion)
   Genes: COQ4 [YDR204W] and COQ6 [YGR255C] and COQ9 [YLR201C] and COQ5 [YML110C] and COQ3 [YOL096C] and CAT5 [YOR125C]
   Evidence: PMID 15792955

3. quinone oxidoreductase (r_0963), EC 1.14.13.-, 2.1.1.114, 2.1.1.201, 2.1.1.64, 2.7.-.-
   2-hexaprenyl-6-methoxy-3-methyl-1,4-benzoquinone + H+ + NADH + oxygen => 2-hexaprenyl-5-hydroxy-6-methoxy-3-methyl-1,4-benzoquinone + H2O + NAD  (mitochondrion)
   Genes: COQ4 [YDR204W] and COQ6 [YGR255C] and COQ9 [YLR201C] and COQ5 [YML110C] and COQ3 [YOL096C] and CAT5 [YOR125C]

4. hexaprenyldihydroxybenzoate methyltransferase (r_0532), EC 1.14.13.-, 2.1.1.114, 2.1.1.201, 2.1.1.64, 2.7.-.-
   2-hexaprenyl-5-hydroxy-6-methoxy-3-methyl-1,4-benzoquinone + H+ + S-adenosyl-L-methionine => S-adenosyl-L-homocysteine + ubiquinol-6  (mitochondrion)
   Genes: COQ4 [YDR204W] and COQ6 [YGR255C] and COQ9 [YLR201C] and COQ5 [YML110C] and COQ3 [YOL096C] and CAT5 [YOR125C]

5. 3-hexaprenyl-4,5-dihydroxybenzoate hydroxylase (r_0043)
   3-hexaprenyl-4-hydroxybenzoic acid + 0.5 oxygen => 3-hexaprenyl-4,5-dihydroxybenzoic acid  (cytoplasm)
   Genes: YAH1 [YPL252C] or ARH1 [YDR376W]
   Evidence: PMID 15792955

6. 4-hydroxybenzoate formation (r_0070)
   4-hydroxybenzoyl-CoA + H2O => 4-hydroxybenzoate + CoA + H+  (mitochondrion)
   Evidence: PMID 11583838

7. geranylgeranyltranstransferase (r_0461)
   geranylgeranyl diphosphate + isopentenyl diphosphate => diphosphate + pentaprenyl diphosphate  (cytoplasm)
   Evidence: PMID 15792955

8. S-adenosyl-L-methionine:3-hexaprenyl-4,5-dihydroxylate O-methyltransferase (r_0985), EC 1.14.13.-, 2.1.1.114, 2.1.1.201, 2.1.1.64, 2.7.-.-
   3-hexaprenyl-4,5-dihydroxybenzoic acid + S-adenosyl-L-methionine => 3-hexaprenyl-4-hydroxy-5-methoxybenzoic acid + H+ + S-adenosyl-L-homocysteine  (mitochondrion)
   Genes: COQ4 [YDR204W] and COQ6 [YGR255C] and COQ9 [YLR201C] and COQ5 [YML110C] and COQ3 [YOL096C] and CAT5 [YOR125C]
   Evidence: PMID 15792955

9. chorismate pyruvate lyase (r_1685)
   chorismate => 4-hydroxybenzoate + pyruvate  (cytoplasm)

10. NADPH2:quinone oxidoreductase (r_4158), EC 1.6.5.5
   H+ + NADPH + 2 quinone <=> NADP(+) + 2 1,4-benzosemiquinone  (cytoplasm)
   Genes: ZTA1 [YBR046C]
   Note: added after new annotation (PR #142)